Aminosugar Metabolism in an organism or community that the file does not name
Subsystem of FP (Clem-Jos/pairwise_tool_comp), a genome-scale metabolic model of an organism or community that the file does not name. It holds 8 reactions and 11 genes.

1. N-Acetylneuraminate lyase (ACNML), EC 4.1.3.3
   N-Acetylneuraminate => pyruvate + N-Acetyl-D-mannosamine  (cytoplasm)
   Genes: COBRAProtein31

2. N-acetylmannosamine 6-phosphate epimerase (AMANAPEr), EC 5.1.3.9
   N-Acetyl-D-mannosamine 6-phosphate <=> N-Acetyl-D-glucosamine 6-phosphate  (cytoplasm)
   Genes: COBRAProtein100

3. N-acetylglucosamine-6-phosphate deacetylase (AGDC), EC 3.5.1.25
   H2O + N-Acetyl-D-glucosamine 6-phosphate => Acetate + D-Glucosamine 6-phosphate  (cytoplasm)
   Genes: COBRAProtein54 or COBRAProtein55

4. glucosamine-6-phosphate deaminase (G6PDA), EC 3.5.99.6
   H2O + D-Glucosamine 6-phosphate => Ammonium + D-Fructose 6-phosphate  (cytoplasm)
   Genes: COBRAProtein276

5. glutamine-fructose-6-phosphate transaminase (GF6PTA), EC 2.6.1.16
   L-Glutamine + D-Fructose 6-phosphate => L-Glutamate + D-Glucosamine 6-phosphate  (cytoplasm)
   Genes: COBRAProtein289

6. UDP-N-acetylglucosamine diphosphorylase (UAGDP), EC 2.7.7.23
   H+ + UTP + N-Acetyl-D-glucosamine 1-phosphate => Diphosphate + UDP-N-acetyl-D-glucosamine  (cytoplasm)
   Genes: COBRAProtein271

7. UDP-N-acetyl-D-glucosamine 4-epimerase (UAG4E), EC 5.1.3.7
   UDP-N-acetyl-D-glucosamine <=> UDP-N-acetyl-D-galactosamine  (cytoplasm)
   Genes: COBRAProtein576 or COBRAProtein577

8. UDP-N-acetylglucosamine 1-carboxyvinyltransferase (EC 2.5.1.7) (UAGCVT_r)
   Phosphoenolpyruvate + UDP-N-acetyl-D-glucosamine <=> phosphate + UDP-N-acetyl-3-O-(1-carboxyvinyl)-D-glucosamine  (cytoplasm)
   Genes: COBRAProtein578 or COBRAProtein579

Genes: COBRAProtein31, COBRAProtein54, COBRAProtein55, COBRAProtein100, COBRAProtein276, COBRAProtein289, COBRAProtein576, COBRAProtein577, COBRAProtein578, COBRAProtein579, COBRAProtein271